stearate biosynthesis II (bacteria and plants) in Bifidobacterium catenulatum DSM 16992 = JCM 1194 = LMG 11043
Subsystem of Generated by homology with MetaCyc database (JunGeng/Microbiota-D3), a genome-scale metabolic model of Bifidobacterium catenulatum DSM 16992 = JCM 1194 = LMG 11043. It holds 4 reactions and 1 gene.

1. 3-oxo-stearoyl-[acp] synthase;3-ketostearoyl-[acp] synthase, EC 2.3.1.41
   malonyl-CoA + H+ + Palmitoyl-ACP -> 3-Oxostearoyl-[acp] + CO2 + CoA  (system)
   Genes: WP_003836108.1

2. (R)-3-hydroxystearoyl-[acyl-carrier-protein]:NADP+ oxidoreductase;(R)-3-hydroxystearoyl-[acp] reductase, EC 2.3.1.86, 1.1.1.100
   3-Oxostearoyl-[acp] + NADPH + H+ -> NADP+ + O-(S-3R-hydroxyoctadecanoylpantetheine-4'-phosphoryl)-L-serine residue  (system)
   Genes: WP_003836108.1

3. 3-hydroxystearoyl-[acyl-carrier protein] dehydratase, EC 2.3.1.86, 4.2.1.59
   O-(S-3R-hydroxyoctadecanoylpantetheine-4'-phosphoryl)-L-serine residue -> (2E)-Octadecenoyl-[acp] + H2O  (system)
   Genes: WP_003836108.1

4. stearoyl-[acp] reductase;steroyl-[acp] reductase, EC 1.3.1.9
   NADH + (2E)-Octadecenoyl-[acp] + H+ -> NAD+ + Stearoyl-[acyl-carrier protein]  (system)
   Genes: WP_003836108.1